A KEGG organism pathway
Organism: Xanthomonas oryzae pv. oryzae PXO99A (Prokaryotes > Bacteria > other Gammaproteobacteria > Xanthomonas)
The steps and any description are KEGG's general ones. This genome's genes are matched to them by orthology.

Reactions:
  Palmitoyl-CoA => Hexadecanoic acid. Palmitoyl-CoA + H2O <=> CoA + Hexadecanoic acid (R01274, EC 3.1.2.2, 3.1.2.20, 3.1.2.-). Catalysed by acyl-CoA thioesterase I: PXO_04660; acyl-CoA thioesterase II: tesB (PXO_05531).
  Stearoyl-CoA => Oleoyl-CoA. Stearoyl-CoA + 2 Ferrocytochrome b5 + Oxygen + 2 H+ <=> Oleoyl-CoA + 2 Ferricytochrome b5 + 2 H2O (R02222, EC 1.14.19.1). Catalysed by stearoyl-CoA desaturase (Delta-9 desaturase): PXO_01780, PXO_03593.
  Links Stearoyl-CoA and Oleoyl-CoA. Stearoyl-CoA + NADPH + H+ + Oxygen <=> Oleoyl-CoA + NADP+ + 2 H2O (R12048, EC 1.14.19.-). Catalysed by NADPH-dependent stearoyl-CoA 9-desaturase: desA3 (PXO_03878); stearoyl-CoA 9-desaturase NADPH oxidoreductase: PXO_03879.
  Palmitoyl-CoA => Palmitoleoyl-CoA. Palmitoyl-CoA + 2 Ferrocytochrome b5 + Oxygen + 2 H+ <=> Palmitoleoyl-CoA + 2 Ferricytochrome b5 + 2 H2O (R12173, EC 1.14.19.1). Catalysed by stearoyl-CoA desaturase (Delta-9 desaturase): PXO_01780, PXO_03593.

This pathway is Biosynthesis of unsaturated fatty acids - Xanthomonas oryzae pv. oryzae PXO99A.
KEGG pathway xop01040
Class: Metabolism > Lipid metabolism
